1263760.3 (emmamglass/PATHGENN): Porphyrin and chlorophyll metabolism
Organism: Mycoplasmoides pneumoniae 85138
3 reactions and 2 genes.
The model file names no subsystems; reactions are grouped by the subsystem or pathway that their identifiers have in BiGG, VMH, KEGG or MetaCyc, so a group may be only a fragment of its pathway.
The model names genes by KEGG entries, such as pth:PTH_0951. These are probably homologs, not this organism's own genes.

reaction | equation | compartment | EC | gene rule | PMID
S-Adenosyl-L-Methionine:Cobalt-Precorrin-5B (C1)-Methyltransferase | Cobalt-precorrin 5B + S-Adenosyl-L-methionine <-> S-Adenosyl-homocysteine + Cobalt-precorrin 6 + H+ | cytosol | 2.1.1.195 | pth:PTH_0951 | -
Anaerobic Cobalt Chelatase | Co2+ + Sirohydrochlorin <-> Cobalt-precorrin 2 + 2 H+ | cytosol | 4.99.1.3 | kal:KALB_1452 | -
Protoporphyrinogen Oxidase | ProtoporphyrinogenIX + 3 O2 <-> Protoporphyrin + 3 H2O2 | cytosol | 1.3.3.4 | - | -

Genes: pth:PTH_0951, kal:KALB_1452